Nicotinate and nicotinamide metabolism in an organism or community that the file does not name
Subsystem of bin18_SPAdes_re-assembly_contigs.fa_assembly.RAST.mdl (vicru93/Community-scale-metabolic-modelling-in-AD), a genome-scale metabolic model of an organism or community that the file does not name. It holds 13 reactions and 19 genes.
The model file names no subsystems; reactions are grouped by the subsystem or pathway that their identifiers have in BiGG, VMH, KEGG or MetaCyc, so a group may be only a fragment of its pathway.

1. NAD+ phosphohydrolase, EC 3.6.1.22, 3.6.1.9
   H2O + NAD -> AMP + 2 H+ + Nicotinamide ribonucleotide  (cytosol)
   Genes: bin18_SPAdes_re-assembly_contigs.fa_assembly.RAST.CDS.713_mRNA and bin18_SPAdes_re-assembly_contigs.fa_assembly.RAST.CDS.713

2. Nicotinamide ribonucleotide phosphohydrolase, EC 3.1.3.5
   H2O + Nicotinamide ribonucleotide -> Phosphate + N-Ribosylnicotinamide  (cytosol)
   Genes: bin18_SPAdes_re-assembly_contigs.fa_assembly.RAST.CDS.1907 and bin18_SPAdes_re-assembly_contigs.fa_assembly.RAST.CDS.1907_mRNA

3. Nicotinamide-D-ribonucleotide amidohydrolase, EC 3.5.1.42
   H2O + Nicotinamide ribonucleotide <-> NH3 + Nicotinate ribonucleotide  (cytosol)
   Genes: bin18_SPAdes_re-assembly_contigs.fa_assembly.RAST.CDS.711 and bin18_SPAdes_re-assembly_contigs.fa_assembly.RAST.CDS.711_mRNA

4. Nicotinate D-ribonucleotide phosphohydrolase, EC 3.1.3.5
   H2O + Nicotinate ribonucleotide -> Phosphate + Nicotinate D-ribonucleoside  (cytosol)
   Genes: (bin18_SPAdes_re-assembly_contigs.fa_assembly.RAST.CDS.1907 and bin18_SPAdes_re-assembly_contigs.fa_assembly.RAST.CDS.1907_mRNA) or (bin18_SPAdes_re-assembly_contigs.fa_assembly.RAST.CDS.581_mRNA and bin18_SPAdes_re-assembly_contigs.fa_assembly.RAST.CDS.581)

5. ATP:nicotinamide-nucleotide adenylyltransferase, EC 2.7.7.1, 2.7.7.18
   ATP + Nicotinate ribonucleotide <-> PPi + Deamido-NAD  (cytosol)
   Genes: bin18_SPAdes_re-assembly_contigs.fa_assembly.RAST.CDS.656_mRNA and bin18_SPAdes_re-assembly_contigs.fa_assembly.RAST.CDS.656

6. Deamido-NAD+:L-glutamine amido-ligase (AMP-forming), EC 6.3.5.1
   H2O + ATP + L-Glutamine + Deamido-NAD -> NAD + PPi + AMP + L-Glutamate + 2 H+  (cytosol)
   Genes: bin18_SPAdes_re-assembly_contigs.fa_assembly.RAST.CDS.449

7. deamido-NAD+:ammonia ligase (AMP-forming), EC 6.3.1.5, 6.3.5.1
   ATP + NH3 + Deamido-NAD -> NAD + PPi + AMP + 2 H+  (cytosol)
   Genes: bin18_SPAdes_re-assembly_contigs.fa_assembly.RAST.CDS.449

8. ATP:nicotinamide-nucleotide adenylyltransferase, EC 2.7.7.1, 2.7.7.18
   ATP + Nicotinamide ribonucleotide -> NAD + PPi  (cytosol)
   Genes: bin18_SPAdes_re-assembly_contigs.fa_assembly.RAST.CDS.656_mRNA and bin18_SPAdes_re-assembly_contigs.fa_assembly.RAST.CDS.656

9. ATP:NAD+ 2'-phosphotransferase, EC 2.7.1.23
   ATP + NAD <-> NADP + ADP + H+  (cytosol)
   Genes: bin18_SPAdes_re-assembly_contigs.fa_assembly.RAST.CDS.606_mRNA and bin18_SPAdes_re-assembly_contigs.fa_assembly.RAST.CDS.606

10. L-aspartate:oxygen oxidoreductase, EC 1.4.3.16
   O2 + L-Aspartate -> H2O2 + H+ + Iminoaspartate  (cytosol)
   Genes: bin18_SPAdes_re-assembly_contigs.fa_assembly.RAST.CDS.484 and bin18_SPAdes_re-assembly_contigs.fa_assembly.RAST.CDS.484_mRNA

11. glycerone phosphate:iminosuccinate alkyltransferase (cyclizing), EC 2.5.1.72
   Glycerone-phosphate + Iminoaspartate -> 2 H2O + Phosphate + Quinolinate  (cytosol)
   Genes: bin18_SPAdes_re-assembly_contigs.fa_assembly.RAST.CDS.1345 and bin18_SPAdes_re-assembly_contigs.fa_assembly.RAST.CDS.1345_mRNA

12. Nicotinate-nucleotide:pyrophosphate phosphoribosyltransferase (carboxylating), EC 2.4.2.19
   H+ + PRPP + Quinolinate -> CO2 + PPi + Nicotinate ribonucleotide  (cytosol)
   Genes: bin18_SPAdes_re-assembly_contigs.fa_assembly.RAST.CDS.2187 and bin18_SPAdes_re-assembly_contigs.fa_assembly.RAST.CDS.2187_mRNA

13. Nicotinate D-ribonucleotide:diphosphate phosphoribosyltransferase, EC 2.4.2.11
   Niacin + PRPP -> PPi + Nicotinate ribonucleotide  (cytosol)

Genes: bin18_SPAdes_re-assembly_contigs.fa_assembly.RAST.CDS.1345, bin18_SPAdes_re-assembly_contigs.fa_assembly.RAST.CDS.1345_mRNA, bin18_SPAdes_re-assembly_contigs.fa_assembly.RAST.CDS.1907, bin18_SPAdes_re-assembly_contigs.fa_assembly.RAST.CDS.1907_mRNA, bin18_SPAdes_re-assembly_contigs.fa_assembly.RAST.CDS.581_mRNA, bin18_SPAdes_re-assembly_contigs.fa_assembly.RAST.CDS.581, bin18_SPAdes_re-assembly_contigs.fa_assembly.RAST.CDS.449, bin18_SPAdes_re-assembly_contigs.fa_assembly.RAST.CDS.711, bin18_SPAdes_re-assembly_contigs.fa_assembly.RAST.CDS.711_mRNA, bin18_SPAdes_re-assembly_contigs.fa_assembly.RAST.CDS.2187, bin18_SPAdes_re-assembly_contigs.fa_assembly.RAST.CDS.2187_mRNA, bin18_SPAdes_re-assembly_contigs.fa_assembly.RAST.CDS.656_mRNA, bin18_SPAdes_re-assembly_contigs.fa_assembly.RAST.CDS.656, bin18_SPAdes_re-assembly_contigs.fa_assembly.RAST.CDS.713_mRNA, bin18_SPAdes_re-assembly_contigs.fa_assembly.RAST.CDS.713, bin18_SPAdes_re-assembly_contigs.fa_assembly.RAST.CDS.606_mRNA, bin18_SPAdes_re-assembly_contigs.fa_assembly.RAST.CDS.606, bin18_SPAdes_re-assembly_contigs.fa_assembly.RAST.CDS.484, bin18_SPAdes_re-assembly_contigs.fa_assembly.RAST.CDS.484_mRNA